Biosynthesis of cofactors - Thermoleptolyngbya sichuanensis (part 2 of 2)
KEGG pathway theu01240
Organism: Thermoleptolyngbya sichuanensis (Prokaryotes > Bacteria > Cyanobacteriota > Thermoleptolyngbya)
Projected from a reference pathway through KEGG orthologs, so not all of it need apply to this organism.

Cobalamin biosynthesis, aerobic, uroporphyrinogen III => precorrin 2 => cobyrinate a,c-diamide (module M00925, partly present):
(7) Precorrin 6X => Precorrin 6Y. Precorrin 6Y + NADP+ <=> Precorrin 6X + NADPH + H+ (R05150, EC 1.3.1.54). Catalysed by precorrin-6A/cobalt-precorrin-6A reductase: HPC62_08465.
(8) Precorrin 6Y => Precorrin 8X. 2 S-Adenosyl-L-methionine + Precorrin 6Y <=> 2 S-Adenosyl-L-homocysteine + Precorrin 8X + CO2 (R05149, EC 2.1.1.132). Catalysed by precorrin-6B C5,15-methyltransferase / cobalt-precorrin-6B C5,C15-methyltransferase: cbiE.
(9) Precorrin 8X <=> Hydrogenobyrinate (R05177, EC 5.4.99.61). Catalysed by precorrin-8X/cobalt-precorrin-8 methylmutase: HPC62_05290, HPC62_16980.
(10) Hydrogenobyrinate => Hydrogenobyrinate a,c diamide. Hydrogenobyrinate + 2 L-Glutamine + 2 ATP + 2 H2O <=> Hydrogenobyrinate a,c diamide + 2 Orthophosphate + 2 L-Glutamate + 2 ADP (R05224, EC 6.3.5.9). Catalysed by cobyrinic acid a,c-diamide synthase: HPC62_12555.
(11) Hydrogenobyrinate a,c diamide => Cob(II)yrinate a,c diamide. Hydrogenobyrinate a,c diamide + Cobalt ion + ATP + H2O <=> Cob(II)yrinate a,c diamide + Orthophosphate + ADP + H+ (R05227, EC 6.6.1.2). Catalysed by cobaltochelatase CobN: cobN (HPC62_09835).

Riboflavin biosynthesis, plants and bacteria, GTP => riboflavin/FMN/FAD (module M00125, partly present):
(1) GTP => 2,5-Diamino-6-(5-phospho-D-ribosylamino)pyrimidin-4(3H)-one. GTP + 4 H2O <=> Formate + 2,5-Diamino-6-(5-phospho-D-ribosylamino)pyrimidin-4(3H)-one + 2 Orthophosphate (R00425, EC 3.5.4.25). Catalysed by 3,4-dihydroxy 2-butanone 4-phosphate synthase / GTP cyclohydrolase II: ribA (HPC62_15840).
(2) 2,5-Diamino-6-(5-phospho-D-ribosylamino)pyrimidin-4(3H)-one => 5-Amino-6-(5'-phosphoribosylamino)uracil. 2,5-Diamino-6-(5-phospho-D-ribosylamino)pyrimidin-4(3H)-one + H2O <=> 5-Amino-6-(5'-phosphoribosylamino)uracil + Ammonia (R03459, EC 3.5.4.26). Catalysed by diaminohydroxyphosphoribosylaminopyrimidine deaminase / 5-amino-6-(5-phosphoribosylamino)uracil reductase: ribD (HPC62_10940).
(3) 5-Amino-6-(5'-phosphoribosylamino)uracil => 5-Amino-6-(5'-phospho-D-ribitylamino)uracil. 5-Amino-6-(5'-phospho-D-ribitylamino)uracil + NADP+ <=> 5-Amino-6-(5'-phosphoribosylamino)uracil + NADPH + H+ (R03458, EC 1.1.1.193). Catalysed by diaminohydroxyphosphoribosylaminopyrimidine deaminase / 5-amino-6-(5-phosphoribosylamino)uracil reductase: ribD.
(4) 5-Amino-6-(5'-phospho-D-ribitylamino)uracil => 5-Amino-6-(1-D-ribitylamino)uracil. Reaction R07280. No gene is listed for this step.
(5) New starting compound: D-Ribulose 5-phosphate => L-3,4-Dihydroxybutan-2-one 4-phosphate. D-Ribulose 5-phosphate <=> L-3,4-Dihydroxybutan-2-one 4-phosphate + Formate (R07281, EC 4.1.99.12). Catalysed by 3,4-dihydroxy 2-butanone 4-phosphate synthase / GTP cyclohydrolase II: ribA.
(6) 5-Amino-6-(1-D-ribitylamino)uracil + L-3,4-Dihydroxybutan-2-one 4-phosphate => 6,7-Dimethyl-8-(D-ribityl)lumazine. 5-Amino-6-(1-D-ribitylamino)uracil + L-3,4-Dihydroxybutan-2-one 4-phosphate <=> 6,7-Dimethyl-8-(D-ribityl)lumazine + 2 H2O + Orthophosphate (R04457, EC 2.5.1.78). Catalysed by 6,7-dimethyl-8-ribityllumazine synthase: HPC62_03980.
(7) 6,7-Dimethyl-8-(D-ribityl)lumazine => Riboflavin. 2 6,7-Dimethyl-8-(D-ribityl)lumazine <=> Riboflavin + 5-Amino-6-(1-D-ribitylamino)uracil (R00066, EC 2.5.1.9). Catalysed by riboflavin synthase: HPC62_04440.
(8) Riboflavin => FMN. ATP + Riboflavin <=> ADP + FMN (R00549, EC 2.7.1.26). Catalysed by riboflavin kinase / FMN adenylyltransferase: HPC62_10405.
(9) FMN => FAD. ATP + FMN <=> Diphosphate + FAD (R00161, EC 2.7.7.2). Catalysed by riboflavin kinase / FMN adenylyltransferase: HPC62_10405.

Cobalamin biosynthesis, cobyrinate a,c-diamide => cobalamin (module M00122, partly present):
(1) Cob(II)yrinate a,c diamide => Adenosyl cobyrinate a,c diamide. 2 ATP + 2 Cob(II)yrinate a,c diamide + [Reduced NADPH---hemoprotein reductase] <=> 2 Triphosphate + 2 Adenosyl cobyrinate a,c diamide + [Oxidized NADPH---hemoprotein reductase] (R12184, EC 2.5.1.17). Catalysed by cob(I)alamin adenosyltransferase: HPC62_10730; cob(I)alamin adenosyltransferase: cobO (HPC62_05570), HPC62_09515.
(2) Adenosyl cobyrinate a,c diamide => Adenosyl cobyrinate hexaamide. Adenosyl cobyrinate a,c diamide + 4 L-Glutamine + 4 ATP + 4 H2O <=> Adenosyl cobyrinate hexaamide + 4 L-Glutamate + 4 Orthophosphate + 4 ADP (R05225, EC 6.3.5.10). Catalysed by adenosylcobyric acid synthase: cobQ (HPC62_19545).
(3) Adenosyl cobyrinate hexaamide => Adenosyl cobinamide. ATP + Adenosyl cobyrinate hexaamide + (R)-1-Aminopropan-2-ol <=> ADP + Orthophosphate + Adenosyl cobinamide (R07302, EC 6.3.1.10). Catalysed by adenosylcobinamide-phosphate synthase: HPC62_02530.
(4) Adenosyl cobinamide => Adenosyl cobinamide phosphate. Adenosyl cobinamide + ATP <=> Adenosyl cobinamide phosphate + ADP (R05221, EC 2.7.1.156). Catalysed by adenosylcobinamide kinase / adenosylcobinamide-phosphate guanylyltransferase: cobU (HPC62_02745). Alternatively: Adenosyl cobinamide + GTP <=> Adenosyl cobinamide phosphate + GDP (R06558, EC 2.7.1.156). Catalysed by adenosylcobinamide kinase / adenosylcobinamide-phosphate guanylyltransferase: cobU.
Alternative to steps 3-4: Adenosyl cobyrinate hexaamide => Adenosyl cobinamide phosphate. Adenosyl cobyrinate hexaamide + D-1-Aminopropan-2-ol O-phosphate + ATP <=> Adenosyl cobinamide phosphate + ADP + Orthophosphate (R06529, EC 6.3.1.10). Catalysed by adenosylcobinamide-phosphate synthase: HPC62_02530.
(5) Adenosyl cobinamide phosphate => Adenosine-GDP-cobinamide. Adenosyl cobinamide phosphate + GTP <=> Adenosine-GDP-cobinamide + Diphosphate (R05222, EC 2.7.7.62). Catalysed by adenosylcobinamide kinase / adenosylcobinamide-phosphate guanylyltransferase: cobU.
(6) New starting compound: Dimethylbenzimidazole => N1-(5-Phospho-alpha-D-ribosyl)-5,6-dimethylbenzimidazole. Reaction R04148. No gene is listed for this step.
(7) N1-(5-Phospho-alpha-D-ribosyl)-5,6-dimethylbenzimidazole => alpha-Ribazole. Reaction R04594. No gene is listed for this step.
(8) Adenosine-GDP-cobinamide + alpha-Ribazole => Cobamide coenzyme. Cobamide coenzyme + GMP <=> Adenosine-GDP-cobinamide + alpha-Ribazole (R05223, EC 2.7.8.26). Catalysed by adenosylcobinamide-GDP ribazoletransferase: HPC62_12775.

De novo pyrimidine biosynthesis, glutamine (+ PRPP) => UMP (module M00051, partly present):
(1) L-Glutamine => Carbamoyl phosphate. 2 ATP + L-Glutamine + HCO3- + H2O <=> 2 ADP + Orthophosphate + L-Glutamate + Carbamoyl phosphate (R00575, EC 6.3.5.5). Catalysed by carbamoyl-phosphate synthase large subunit: carB (HPC62_12755); carbamoyl-phosphate synthase small subunit: carA (HPC62_13115).
(2) Carbamoyl phosphate => N-Carbamoyl-L-aspartate. Carbamoyl phosphate + L-Aspartate <=> Orthophosphate + N-Carbamoyl-L-aspartate (R01397, EC 2.1.3.2). Catalysed by aspartate carbamoyltransferase catalytic subunit: HPC62_18220.
(3) N-Carbamoyl-L-aspartate => (S)-Dihydroorotate. (S)-Dihydroorotate + H2O <=> N-Carbamoyl-L-aspartate (R01993, EC 3.5.2.3). Catalysed by dihydroorotase: HPC62_04945, HPC62_13590.
(4) (S)-Dihydroorotate => Orotate. (S)-Dihydroorotate + Quinone <=> Orotate + Hydroquinone (R01868, EC 1.3.5.2). Catalysed by dihydroorotate dehydrogenase: HPC62_04580.
(5) Orotate + 5-Phospho-alpha-D-ribose 1-diphosphate => Orotidine 5'-phosphate. Orotidine 5'-phosphate + Diphosphate <=> Orotate + 5-Phospho-alpha-D-ribose 1-diphosphate (R01870, EC 2.4.2.10). Catalysed by orotate phosphoribosyltransferase: HPC62_18425.
(6) Orotidine 5'-phosphate => UMP. Orotidine 5'-phosphate <=> UMP + CO2 (R00965, EC 4.1.1.23). Catalysed by orotidine-5'-phosphate decarboxylase: pyrF (HPC62_09450).

Thiamine biosynthesis, prokaryotes, AIR (+ DXP/tyrosine) => TMP/TPP (module M00127, partly present):
(1) Sulfur-carrier protein => Adenylyl-[sulfur-carrier protein]. Reaction R07459. No gene is listed for this step.
(2) Adenylyl-[sulfur-carrier protein] => Thiocarboxy-[sulfur-carrier protein]. Reaction R07461. No gene is listed for this step.
(3) New starting compound: L-Tyrosine => Iminoglycine. Reaction R10246. No gene is listed for this step.
(4) 1-Deoxy-D-xylulose 5-phosphate + Iminoglycine + Thiocarboxy-[sulfur-carrier protein] => 2-[(2R,5Z)-2-Carboxy-4-methylthiazol-5(2H)-ylidene]ethyl phosphate. 1-Deoxy-D-xylulose 5-phosphate + Iminoglycine + Thiocarboxy-[sulfur-carrier protein] <=> 2-[(2R,5Z)-2-Carboxy-4-methylthiazol-5(2H)-ylidene]ethyl phosphate + Sulfur-carrier protein + 2 H2O (R10247, EC 2.8.1.10). Catalysed by thiazole synthase: thiO (HPC62_13470).
(5) 2-[(2R,5Z)-2-Carboxy-4-methylthiazol-5(2H)-ylidene]ethyl phosphate => 2-(2-Carboxy-4-methylthiazol-5-yl)ethyl phosphate. Reaction R09977. No gene is listed for this step.
(6) New starting compound: Aminoimidazole ribotide => 4-Amino-2-methyl-5-(phosphooxymethyl)pyrimidine. Aminoimidazole ribotide + S-Adenosyl-L-methionine <=> 4-Amino-2-methyl-5-(phosphooxymethyl)pyrimidine + 5'-Deoxyadenosine + L-Methionine + Formate + CO (R03472, EC 4.1.99.17). Catalysed by phosphomethylpyrimidine synthase: thiC (HPC62_09810).
(7) 4-Amino-2-methyl-5-(phosphooxymethyl)pyrimidine => 4-Amino-5-hydroxymethyl-2-methylpyrimidine diphosphate. ATP + 4-Amino-2-methyl-5-(phosphooxymethyl)pyrimidine <=> ADP + 4-Amino-5-hydroxymethyl-2-methylpyrimidine diphosphate (R04509, EC 2.7.4.7). Catalysed by hydroxymethylpyrimidine/phosphomethylpyrimidine kinase: thiD (HPC62_21700).
(8) 4-Amino-5-hydroxymethyl-2-methylpyrimidine diphosphate + 2-(2-Carboxy-4-methylthiazol-5-yl)ethyl phosphate => Thiamin monophosphate. 4-Amino-5-hydroxymethyl-2-methylpyrimidine diphosphate + 2-(2-Carboxy-4-methylthiazol-5-yl)ethyl phosphate <=> Thiamin monophosphate + Diphosphate + CO2 (R10712, EC 2.5.1.3). Catalysed by thiamine-phosphate pyrophosphorylase: HPC62_19275.
(9) Thiamin monophosphate => Thiamin diphosphate. ATP + Thiamin monophosphate <=> ADP + Thiamin diphosphate (R00617, EC 2.7.4.16). Catalysed by thiamine-monophosphate kinase: HPC62_20985.

Pantothenate biosynthesis, valine/L-aspartate => pantothenate (module M00119, partly present):
(1) L-Valine <=> 3-Methyl-2-oxobutanoic acid. L-Valine + 2-Oxoglutarate <=> 3-Methyl-2-oxobutanoic acid + L-Glutamate (R01214, EC 2.6.1.42). Catalysed by branched-chain amino acid aminotransferase: HPC62_22880.
(2) 3-Methyl-2-oxobutanoic acid => 2-Dehydropantoate. 5,10-Methylenetetrahydrofolate + 3-Methyl-2-oxobutanoic acid + H2O <=> Tetrahydrofolate + 2-Dehydropantoate (R01226, EC 2.1.2.11). Catalysed by 3-methyl-2-oxobutanoate hydroxymethyltransferase: panB (HPC62_04105).
(3) 2-Dehydropantoate => (R)-Pantoate. (R)-Pantoate + NADP+ <=> 2-Dehydropantoate + NADPH + H+ (R02472, EC 1.1.1.169). Catalysed by 2-dehydropantoate 2-reductase: HPC62_19750.
(4) New starting compound: L-Aspartate => beta-Alanine. Reaction R00489. No gene is listed for this step.
(5) (R)-Pantoate + beta-Alanine => Pantothenate. ATP + (R)-Pantoate + beta-Alanine <=> AMP + Diphosphate + Pantothenate (R02473, EC 6.3.2.1). Catalysed by pantoate ligase / CMP/dCMP kinase: HPC62_15915.

C1-unit interconversion, prokaryotes (module M00140, partly present):
(1) Tetrahydrofolate => 5,10-Methylenetetrahydrofolate. 5,10-Methylenetetrahydrofolate + Glycine + H2O <=> Tetrahydrofolate + L-Serine (R00945, EC 2.1.2.1). Catalysed by glycine hydroxymethyltransferase: HPC62_00945.
(2) 5,10-Methylenetetrahydrofolate <=> 5,10-Methenyltetrahydrofolate. 5,10-Methylenetetrahydrofolate + NADP+ <=> 5,10-Methenyltetrahydrofolate + NADPH (R01220, EC 1.5.1.5). Catalysed by methylenetetrahydrofolate dehydrogenase (NADP+) / methenyltetrahydrofolate cyclohydrolase: folD (HPC62_01175).
(3) 5,10-Methenyltetrahydrofolate <=> 10-Formyltetrahydrofolate. 5,10-Methenyltetrahydrofolate + H2O <=> 10-Formyltetrahydrofolate + H+ (R01655, EC 3.5.4.9). Catalysed by methylenetetrahydrofolate dehydrogenase (NADP+) / methenyltetrahydrofolate cyclohydrolase: folD.
(4) 10-Formyltetrahydrofolate => Tetrahydrofolate. Reaction R00943. No gene is listed for this step.

Further reactions:
Chorismate <=> 4-Hydroxybenzoate. 4-Hydroxybenzoate + Pyruvate <=> Chorismate (R01302, EC 4.1.3.40). Catalysed by chorismate lyase: HPC62_10370.
4-Hydroxybenzoate + all-trans-Polyprenyl diphosphate => 4-Hydroxy-3-polyprenylbenzoate. all-trans-Polyprenyl diphosphate + 4-Hydroxybenzoate <=> 4-Hydroxy-3-polyprenylbenzoate + Diphosphate (R05000, EC 2.5.1.39). Catalysed by 4-hydroxybenzoate polyprenyltransferase: HPC62_13855.
4-Hydroxy-3-polyprenylbenzoate => 2-Polyprenylphenol. 2-Polyprenylphenol + CO2 <=> 4-Hydroxy-3-polyprenylbenzoate (R04985, EC 4.1.1.98). Catalysed by 4-hydroxy-3-polyprenylbenzoate decarboxylase: HPC62_14480; flavin prenyltransferase: HPC62_12620.
2-Polyprenyl-6-methoxyphenol => 2-Methoxy-6-all-trans-polyprenyl-1,4-benzoquinol. 2-Polyprenyl-6-methoxyphenol + Oxygen <=> 2-Methoxy-6-all-trans-polyprenyl-1,4-benzoquinol + H2O (R12658, EC 1.14.13.-). Catalysed by 2-octaprenyl-6-methoxyphenol hydroxylase: HPC62_21000.
Coproporphyrin III => Fe-coproporphyrin III. Fe-coproporphyrin III + 2 H+ <=> Coproporphyrin III + Fe2+ (R11329, EC 4.99.1.9). Catalysed by protoporphyrin/coproporphyrin ferrochelatase: HPC62_13280, HPC62_19580.
D-Fructose 6-phosphate => D-Mannose 6-phosphate. D-Mannose 6-phosphate <=> D-Fructose 6-phosphate (R00772, EC 5.3.1.8). Catalysed by mannose-6-phosphate isomerase: HPC62_19905.
7,8-Dihydroneopterin => 6-(Hydroxymethyl)-7,8-dihydropterin. 7,8-Dihydroneopterin <=> Glycolaldehyde + 6-(Hydroxymethyl)-7,8-dihydropterin (R03504, EC 4.1.2.25). Catalysed by 7,8-dihydroneopterin aldolase/epimerase/oxygenase: folB (HPC62_16295).
6-(Hydroxymethyl)-7,8-dihydropterin => Dihydropteroate. 6-(Hydroxymethyl)-7,8-dihydropterin + 4-Aminobenzoate <=> Dihydropteroate + H2O (R03066, EC 2.5.1.15). Catalysed by dihydropteroate synthase: folP (HPC62_03280).
6-Hydroxymethyl-7,8-dihydropterin diphosphate => Dihydropteroate. 6-Hydroxymethyl-7,8-dihydropterin diphosphate + 4-Aminobenzoate <=> Diphosphate + Dihydropteroate (R03067, EC 2.5.1.15). Catalysed by dihydropteroate synthase: folP.
Dihydropteroate => Dihydrofolate. ATP + Dihydropteroate + L-Glutamate <=> ADP + Orthophosphate + Dihydrofolate (R02237, EC 6.3.2.12, 6.3.2.17). Catalysed by dihydrofolate synthase / folylpolyglutamate synthase: HPC62_06420.
UDP-glucose => UDP-glucuronate. UDP-glucose + H2O + 2 NAD+ <=> UDP-glucuronate + 2 NADH + 2 H+ (R00286, EC 1.1.1.22). Catalysed by UDPglucose 6-dehydrogenase: HPC62_17210.
3-Amino-2-oxopropyl phosphate => Pyridoxine phosphate. 3-Amino-2-oxopropyl phosphate + 1-Deoxy-D-xylulose 5-phosphate <=> Pyridoxine phosphate + Orthophosphate + 2 H2O (R05838, EC 2.6.99.2). Catalysed by pyridoxine 5-phosphate synthase: HPC62_01495.
Pyridoxine phosphate => Pyridoxal phosphate. Pyridoxine phosphate + Oxygen <=> Hydrogen peroxide + Pyridoxal phosphate (R00278, EC 1.4.3.5). Catalysed by pyridoxamine 5'-phosphate oxidase: HPC62_20125.
5-Amino-6-(1-D-ribitylamino)uracil => 5-Amino-5-(4-hydroxybenzyl)-6-(D-ribitylimino)-5,6-dihydrouracil. 5-Amino-6-(1-D-ribitylamino)uracil + L-Tyrosine + S-Adenosyl-L-methionine <=> 5-Amino-5-(4-hydroxybenzyl)-6-(D-ribitylimino)-5,6-dihydrouracil + Iminoglycine + L-Methionine + 5'-Deoxyadenosine (R12161, EC 2.5.1.147). Catalysed by 5-amino-6-(D-ribitylamino)uracil---L-tyrosine 4-hydroxyphenyl transferase: cofH (HPC62_14945).
5-Amino-5-(4-hydroxybenzyl)-6-(D-ribitylimino)-5,6-dihydrouracil => 7,8-Didemethyl-8-hydroxy-5-deazariboflavin. 5-Amino-5-(4-hydroxybenzyl)-6-(D-ribitylimino)-5,6-dihydrouracil + S-Adenosyl-L-methionine <=> 7,8-Didemethyl-8-hydroxy-5-deazariboflavin + Ammonia + L-Methionine + 5'-Deoxyadenosine (R12162, EC 4.3.1.32). Catalysed by 7,8-didemethyl-8-hydroxy-5-deazariboflavin synthase: cofG (HPC62_10945).
(2R)-O-Phospho-3-sulfolactate => (2R)-3-Sulfolactate. (2R)-O-Phospho-3-sulfolactate + H2O <=> (2R)-3-Sulfolactate + Orthophosphate (R05789, EC 3.1.3.71). Catalysed by 2-phosphosulfolactate phosphatase: HPC62_19745.
8-Amino-7-(carboxyamino)nonanoate => Dethiobiotin. 8-Amino-7-(carboxyamino)nonanoate + ATP <=> Dethiobiotin + ADP + Orthophosphate (R12934, EC 6.3.3.3). Catalysed by dethiobiotin synthetase: bioD.
gamma-L-Glutamyl-L-cysteine => Glutathione. ATP + gamma-L-Glutamyl-L-cysteine + Glycine <=> ADP + Orthophosphate + Glutathione (R00497, EC 6.3.2.3). Catalysed by glutathione synthase: gshB (HPC62_01125).
2-Methyl-6-solanyl-1,4-benzoquinol => Plastoquinol-9. S-Adenosyl-L-methionine + 2-Methyl-6-solanyl-1,4-benzoquinol <=> S-Adenosyl-L-homocysteine + Plastoquinol-9 (R10709, EC 2.1.1.295). Catalysed by MPBQ/MSBQ methyltransferase: HPC62_08375.
Chorismate => 4-Amino-4-deoxychorismate. Chorismate + L-Glutamine <=> 4-Amino-4-deoxychorismate + L-Glutamate (R01716, EC 2.6.1.85). Catalysed by para-aminobenzoate synthetase / 4-amino-4-deoxychorismate lyase: pabB (HPC62_20245).
4-Amino-4-deoxychorismate => 4-Aminobenzoate. 4-Amino-4-deoxychorismate <=> 4-Aminobenzoate + Pyruvate (R05553, EC 4.1.3.38). Catalysed by para-aminobenzoate synthetase / 4-amino-4-deoxychorismate lyase: pabB.
Phylloquinone => Phylloquinol. Phylloquinone + NADH + H+ <=> Phylloquinol + NAD+ (R03816, EC 1.6.5.2). Catalysed by NAD(P)H dehydrogenase (quinone): HPC62_04295.
Heme => Heme O. Heme + H2O + trans,trans-Farnesyl diphosphate <=> Heme O + Diphosphate (R07411, EC 2.5.1.141). Catalysed by heme o synthase: HPC62_08150.
Heme O => Heme A. Heme O + H2O + 2 Acceptor <=> Heme A + 2 Reduced acceptor (R07412, EC 1.17.99.9). Catalysed by heme a synthase: HPC62_08155.
GTP => 7,8-Dihydroneopterin 3'-triphosphate. GTP + H2O <=> 7,8-Dihydroneopterin 3'-triphosphate + Formate (R00424, EC 3.5.4.16). Catalysed by GTP cyclohydrolase IA: folE (HPC62_12045).
7,8-Dihydroneopterin 3'-triphosphate => 6-Pyruvoyltetrahydropterin. 7,8-Dihydroneopterin 3'-triphosphate <=> 6-Pyruvoyltetrahydropterin + Triphosphate (R04286, EC 4.2.3.12). Catalysed by 6-pyruvoyltetrahydropterin/6-carboxytetrahydropterin synthase: HPC62_02805.
4-Methyl-5-(2-phosphooxyethyl)thiazole + 4-Amino-5-hydroxymethyl-2-methylpyrimidine diphosphate => Thiamin monophosphate. 4-Amino-5-hydroxymethyl-2-methylpyrimidine diphosphate + 4-Methyl-5-(2-phosphooxyethyl)thiazole <=> Diphosphate + Thiamin monophosphate (R03223, EC 2.5.1.3). Catalysed by thiamine-phosphate pyrophosphorylase: HPC62_19275.
Menaquinone => Menaquinol. Menaquinone + H+ + NADH <=> Menaquinol + NAD+ (R02964, EC 1.6.5.2). Catalysed by NAD(P)H dehydrogenase (quinone): HPC62_04295.
NAD+ => NADP+. ATP + NAD+ <=> ADP + NADP+ (R00104, EC 2.7.1.23). Catalysed by NAD+ kinase: HPC62_07250, HPC62_08965.
Tetrahydrofolate <=> THF-L-glutamate. ATP + Tetrahydrofolate + L-Glutamate <=> ADP + Orthophosphate + THF-L-glutamate (R00942, EC 6.3.2.17). Catalysed by dihydrofolate synthase / folylpolyglutamate synthase: HPC62_06420.
Thiamine => 5-(2-Hydroxyethyl)-4-methylthiazole + 4-Amino-5-hydroxymethyl-2-methylpyrimidine. Thiamine + H2O <=> 4-Amino-5-hydroxymethyl-2-methylpyrimidine + 5-(2-Hydroxyethyl)-4-methylthiazole + H+ (R02133, EC 3.5.99.2). Catalysed by thiaminase (transcriptional activator TenA): HPC62_21630.
4-Amino-5-hydroxymethyl-2-methylpyrimidine => 4-Amino-2-methyl-5-(phosphooxymethyl)pyrimidine. ATP + 4-Amino-5-hydroxymethyl-2-methylpyrimidine <=> ADP + 4-Amino-2-methyl-5-(phosphooxymethyl)pyrimidine (R03471, EC 2.7.1.49). Catalysed by hydroxymethylpyrimidine/phosphomethylpyrimidine kinase: thiD.
Enzyme N6-(dihydrolipoyl)lysine <=> Enzyme N6-(lipoyl)lysine. Enzyme N6-(dihydrolipoyl)lysine + NAD+ <=> Enzyme N6-(lipoyl)lysine + NADH + H+ (R07618, EC 1.8.1.4). Catalysed by dihydrolipoyl dehydrogenase: lpdA (HPC62_07670).
L-Methionine => S-Adenosyl-L-methionine. Orthophosphate + Diphosphate + S-Adenosyl-L-methionine <=> ATP + L-Methionine + H2O (R00177, EC 2.5.1.6). Catalysed by S-adenosylmethionine synthetase: HPC62_16645.
Nicotinate => Nicotinate D-ribonucleotide. Nicotinate D-ribonucleotide + Diphosphate + ADP + Orthophosphate <=> Nicotinate + 5-Phospho-alpha-D-ribose 1-diphosphate + ATP + H2O + H+ (R01724, EC 6.3.4.21). Catalysed by nicotinate phosphoribosyltransferase: HPC62_05145.
Cob(I)alamin => Cobamide coenzyme. ATP + Cob(I)alamin <=> Triphosphate + Cobamide coenzyme (R01492, EC 2.5.1.17). Catalysed by cob(I)alamin adenosyltransferase: HPC62_10730; cob(I)alamin adenosyltransferase: cobO, HPC62_09515.
3-(4-Hydroxyphenyl)pyruvate => Homogentisate. 3-(4-Hydroxyphenyl)pyruvate + Oxygen <=> Homogentisate + CO2 (R02521, EC 1.13.11.27). Catalysed by 4-hydroxyphenylpyruvate dioxygenase: hppD (HPC62_18520).
L-Cysteine => [Enzyme]-S-sulfanylcysteine. [Enzyme]-cysteine + L-Cysteine <=> [Enzyme]-S-sulfanylcysteine + L-Alanine (R07460, EC 2.8.1.7). Catalysed by cysteine desulfurase: HPC62_00590, nifS (HPC62_11645), HPC62_16350.
Octanoic acid => [Lipoyl-carrier protein E2]-N6-octanoyl-L-lysine. ATP + Octanoic acid + Lipoyl-carrier protein E2 <=> [Lipoyl-carrier protein E2]-N6-octanoyl-L-lysine + AMP + Diphosphate (R12429, EC 6.3.1.20). Catalysed by lipoate---protein ligase: HPC62_09865.
THF-polyglutamate <=> THF-polyglutamate. ATP + THF-polyglutamate(n) + L-Glutamate <=> ADP + Orthophosphate + THF-polyglutamate(n+1) (R04241, EC 6.3.2.17). Catalysed by dihydrofolate synthase / folylpolyglutamate synthase: HPC62_06420.

Other genes on the map:
folK (HPC62_19535): 2-amino-4-hydroxy-6-hydroxymethyldihydropteridine diphosphokinase [K00950; EC 2.7.6.3]

Modules complete in this genome:
Tocopherol/tocotorienol biosynthesis, homogentisate + phytyl/geranylgeranyl-PP => tocopherol/tocotorienol (M00112)
Adenine ribonucleotide biosynthesis, IMP => ADP,ATP (M00049)
Pyrimidine ribonucleotide biosynthesis, UMP => UDP/UTP,CDP/CTP (M00052)
NAD biosynthesis, aspartate => quinolinate => NAD (M00115)
Coenzyme A biosynthesis, pantothenate => CoA (M00120)
Heme biosynthesis, plants and bacteria, glutamate => heme (M00121)
Biotin biosynthesis, pimeloyl-ACP/CoA => biotin (M00123)
Pimeloyl-ACP biosynthesis, BioC-BioH pathway, malonyl-ACP => pimeloyl-ACP (M00572)
Lipoic acid biosynthesis, plants and bacteria, octanoyl-ACP => dihydrolipoyl-E2/H (M00881)
Molybdenum cofactor biosynthesis, GTP => molybdenum cofactor (M00880)
